Amino sugar and nucleotide sugar metabolism in Mycoplasma hominis (strain ATCC 23114 / NBRC 14850 / NCTC 10111 / PG21)
Subsystem of Path2Models BMID000000141306, a genome-scale metabolic model of Mycoplasma hominis (strain ATCC 23114 / NBRC 14850 / NCTC 10111 / PG21). It holds 1 reaction and 2 genes.
The model assigns no subsystems; reactions are grouped by the KEGG pathway of their KEGG reaction, so a group may be only a fragment of its pathway. Arrows are two-way because the pipeline did not curate directions.

reaction | equation | compartment | EC | gene rule | PMID
alpha-D-Glucose 6-phosphate ketol-isomerase | beta-D-fructofuranose 6-phosphate(2-) ⇌ alpha-D-glucose 6-phosphate(2-) | intracellular | 5.3.1.9 | MHO_3590 or MetaCyc_GBZD_391_MONOMER | -

Genes: MHO_3590, MetaCyc_GBZD_391_MONOMER